EMBL GEMs Prevotella bryantii B14: Cysteine Metabolism
Organism: Prevotella bryantii B14
11 reactions and 13 genes.
The model file names no subsystems; reactions are grouped by the subsystem or pathway that their identifiers have in BiGG, VMH, KEGG or MetaCyc, so a group may be only a fragment of its pathway.

reaction | equation | compartment | EC | gene rule | PMID
AMPTASECG: Alanyl aminopeptidase (cys-gly) | Cys-Gly + H2O → L-Cysteine + Glycine | cytosol | 3.4.13.18 | WP_006281219.1 | -
AHSERL4: Cysteine synthase  Thiosulfate | O-Acetyl-L-serine + Reduced thioredoxin + Thiosulfate ⇌ Acetate + L-Cysteine + H+ + Sulfite + Oxidized thioredoxin | cytosol | 2.5.1.47, 2.5.1.49, 4.2.99.8 | WP_006281728.1 | -
CYSTA: Cysteine transaminase | 2-Oxoglutarate + L-Cysteine ⇌ L-Glutamate + Mercaptopyruvate | cytosol | 2.6.1.3 | WP_027452908.1 | -
SADT2: Sulfate adenyltransferase | ATP + GTP + H2O + Sulfate → Adenosine 5'-phosphosulfate + GDP + Phosphate + Diphosphate | cytosol | 2.7.7.4 | WP_006281525.1 or (WP_006283813.1 and WP_006283814.1) | -
ADSK: Adenylyl-sulfate kinase | Adenosine 5'-phosphosulfate + ATP → ADP + H+ + 3'-Phosphoadenylyl sulfate | cytosol | 2.7.1.25 | WP_006283497.1 or (WP_006283813.1 and WP_006283814.1) | -
PAPSR: Phosphoadenylyl-sulfate reductase (thioredoxin) | 3'-Phosphoadenylyl sulfate + Reduced thioredoxin → 2 H+ + Adenosine 3',5'-bisphosphate + Sulfite + Oxidized thioredoxin | cytosol | 1.8.4.8 | WP_006281747.1 or WP_006282129.1 | -
BPNT: 3',5'-bisphosphate nucleotidase | H2O + Adenosine 3',5'-bisphosphate → AMP + Phosphate | cytosol | 3.1.3.7 | WP_036857917.1 | -
SERAT: Serine O-acetyltransferase | Acetyl-CoA + L-Serine ⇌ O-Acetyl-L-serine + CoA | cytosol | 2.3.1.30 | WP_006281249.1 or WP_006281298.1 | -
CYSS: Cysteine synthase | O-Acetyl-L-serine + Hydrogen sulfide → Acetate + L-Cysteine + H+ | cytosol | 2.5.1.65 | WP_006281728.1 or WP_006281921.1 | -
CYSS_2: Cysteine synthase | O-Acetyl-L-serine + Hydrogen sulfide → Acetate + L-Cysteine | cytosol | 2.5.1.47, 2.5.1.65 | WP_006281728.1 | -
SLCYSS: O-acetyl-L-serine sulfhydrylase | O-Acetyl-L-serine + Thiosulfate → Acetate + S-Sulfo-L-cysteine | cytosol | 2.5.1.47 | WP_006281728.1 | -